NAD Metabolism in an organism or community that the file does not name
Subsystem of SRR9274852.asm1 (Gibbons-Lab/2021_microbiome_course_data), a genome-scale metabolic model of an organism or community that the file does not name. It holds 3 reactions and 2 genes.
The model file names no subsystems; reactions are grouped by the subsystem or pathway that their identifiers have in BiGG, VMH, KEGG or MetaCyc, so a group may be only a fragment of its pathway.

1. Deamino-NAD+ nucleotidohydrolase, EC 3.6.1.22, 3.6.1.9
   Deamino-NAD+ + H2O => AMP + 2 H+ + Nicotinate D-ribonucleotide  (cytosol)
   Genes: k141_27_42

2. Nicotinate-mononucleotide adenylyltransferase, EC 6.3.5.1
   ATP + Deamino-NAD+ + L-Glutamine + H2O => AMP + L-Glutamate + H+ + NAD+ + Diphosphate  (cytosol)
   Genes: k141_25_11

3. NMN synthetase, EC 2.4.2.12
   H+ + Nicotinamide + 5-Phospho-alpha-D-ribose 1-diphosphate => NMN + Diphosphate  (cytosol)

Genes: k141_27_42, k141_25_11